A KEGG organism pathway
Organism: Burkholderia sp. KJ006 (Prokaryotes > Bacteria > Betaproteobacteria > Burkholderia)
Derived from the reference map by orthology, which does not show that the pathway is active here.

Genes:
* MYA_2821: Flagellar hook-basal body complex protein FliE [K02408]
* MYA_2823: Flagellar M-ring protein FliF [K02409]
* MYA_2824: Flagellar motor switch protein FliG [K02410]
* MYA_2825: Flagellar assembly protein FliH [K02411]
* MYA_2826: Flagellum-specific ATP synthase FliI [K02412; EC 7.4.2.8]
* MYA_2827: Flagellar protein FliJ [K02413]
* MYA_2828: Flagellar hook-length control protein FliK [K02414]
* MYA_0038: Flagellar biosynthesis protein FliL [K02415]
* MYA_0037: Flagellar motor switch protein FliM [K02416]
* MYA_0036: Flagellar motor switch protein FliN [K02417]
* MYA_0035: Flagellar biosynthesis protein FliQ [K02418]
* MYA_0034: Flagellar biosynthesis protein FliP [K02419]
* MYA_0033: Flagellar biosynthesis protein FliQ [K02420]
* MYA_0032: Flagellar biosynthesis protein FliR [K02421]
* MYA_0191: Flagellar biosynthesis protein FlhA [K02400]
* MYA_0190: Flagellar biosynthesis protein FlhB [K02401]
* MYA_2783: Flagellar basal-body P-ring formation protein FlgA [K02386]
* MYA_2782: Flagellar basal-body rod protein FlgB [K02387]
* MYA_2781: Flagellar basal-body rod protein FlgC [K02388]
* MYA_2780: Flagellar basal-body rod modification protein FlgD [K02389]
* MYA_2779: Flagellar hook protein FlgE [K02390]
* MYA_2778: Flagellar basal-body rod protein FlgF [K02391]
* MYA_2777: Flagellar basal-body rod protein FlgG [K02392]
* MYA_2776: Flagellar L-ring protein FlgH [K02393]
* MYA_2775: Flagellar P-ring protein FlgI [K02394]
* MYA_2774: Flagellar protein FlgJ [K02395]
* MYA_2772: Flagellar hook-associated protein FlgK [K02396]
* MYA_2771: Flagellar hook-associated protein FlgL [K02397]
* MYA_0165: Flagellin protein FlaA [K02406]
* MYA_0164: Flagellar hook-associated protein FliD [K02407]
* MYA_2820: Flagellar biosynthesis protein FliS [K02422]
* MYA_2819: Flagellar biosynthesis protein FliT [K02423]
* MYA_0163: hypothetical protein [K02423]
* MYA_0175: Flagellar motor rotation protein MotA [K02556]
* MYA_3841: Flagellar motor rotation protein MotA [K02556]
* MYA_0176: Flagellar motor rotation protein MotB [K02557]
* MYA_3842: Flagellar motor rotation protein MotB [K02557]
* MYA_2784: Negative regulator of flagellin synthesis [K02398]
* MYA_2785: Flagellar biosynthesis protein FlgN [K02399]
* MYA_0382: Amino acid ABC transporter, periplasmic amino acid-binding protein [K02424]
* MYA_1393: Cystine-binding periplasmic protein precursor [K02424]
* MYA_4015: RNA polymerase sigma factor RpoD [K03086]
* MYA_4532: RNA polymerase sigma factor RpoD [K03086]
* MYA_5961: RNA polymerase sigma factor RpoD [K03086]
* MYA_0173: Flagellar transcriptional activator FlhD [K02403]
* MYA_5910: Flagellar transcriptional activator FlhD [K02403]
* MYA_5911: hypothetical protein [K02403]
* MYA_0174: Flagellar transcriptional activator FlhC [K02402]
* MYA_5298: RNA polymerase sigma-54 factor RpoN [K03092]
* MYA_2552: RNA polymerase sigma-54 factor RpoN [K03092]
* MYA_0194: RNA polymerase sigma factor for flagellar operon [K02405]

Name of this pathway: Flagellar assembly - Burkholderia sp. KJ006
KEGG pathway buk02040
Class: Cellular Processes > Cell motility
